One subsystem of A_muciniphila_BAA835 (cumbof/muODE), a genome-scale metabolic model of an organism or community that the file does not name: 75 reactions and 4 genes.

- H+ + NADH + (2E)-Dodecenoyl-[acp] => NAD + Dodecanoyl-ACP in the cytosol. Dodecanoyl-[acyl-carrier protein]:malonyl-CoA C-acyltransferase(decarboxylating, oxoacyl- and enoyl-reducing) (EC 1.3.1.9), encoded by NC_010655_1_1645.
- H+ + Dodecanoyl-ACP + Malonyl-acyl-carrierprotein- => CO2 + 3-oxotetradecanoyl-acp + ACP in the cytosol. dodecanoyl-[acyl-carrier-protein]:malonyl-[acyl-carrier-protein] C-acyltransferase (decarboxylating) (EC 2.3.1.179, 2.3.1.41), encoded by NC_010655_1_1329 or NC_010655_1_635.
- NADP + HMA <=> H+ + NADPH + 3-oxotetradecanoyl-acp in the cytosol. (3R)-3-Hydroxytetradecanoyl-[acyl-carrier-protein]:NADP+ oxidoreductase (EC 1.1.1.100), no gene assigned.
- (R)-3-Hydroxybutanoyl-[acyl-carrier protein] => H2O + But-2-enoyl-[acyl-carrier protein] in the cytosol. (3R)-3-Hydroxybutanoyl-[acyl-carrier-protein] hydro-lyase (EC 4.2.1.59), encoded by NC_010655_1_1928.
- H+ + NADH + But-2-enoyl-[acyl-carrier protein] => NAD + Butyryl-ACP in the cytosol. Butyryl-[acyl-carrier protein]:malonyl-CoA C-acyltransferase(decarboxylating, oxoacyl- and enoyl-reducing) (EC 1.3.1.9), encoded by NC_010655_1_1645.
- H+ + Butyryl-ACP + Malonyl-acyl-carrierprotein- => CO2 + 3-Oxohexanoyl-[acp] + ACP in the cytosol. butyryl-[acyl-carrier protein]:malonyl-[acyl-carrier-protein] C-acyltransferase (decarboxylating) (EC 2.3.1.179, 2.3.1.41), encoded by NC_010655_1_1329 or NC_010655_1_635.
- NADP + D-3-Hydroxyhexanoyl-[acp] <=> H+ + NADPH + 3-Oxohexanoyl-[acp] in the cytosol. (3R)-3-Hydroxyhexanoyl-[acyl-carrier-protein]:NADP+ oxidoreductase (EC 1.1.1.100), no gene assigned.
- (R)-3-Hydroxyacyl-[acyl-carrier protein] <=> H2O + But-2-enoyl-[acyl-carrier protein] in the cytosol. 3-hydroxyacyl-[acyl-carrier-protein] dehydratase (n-C4:0) (EC 4.2.1.59), encoded by NC_010655_1_1928.
- D-3-Hydroxyhexanoyl-[acp] <=> H2O + (2E)-Hexenoyl-[acp] in the cytosol. (3R)-3-Hydroxybutanoyl-[acyl-carrier-protein] hydro-lyase (EC 4.2.1.59), encoded by NC_010655_1_1928.
- H+ + NADH + (2E)-Hexenoyl-[acp] => NAD + Hexanoyl-ACP in the cytosol. Hexanoyl-[acyl-carrier protein]:malonyl-CoA C-acyltransferase(decarboxylating, oxoacyl- and enoyl-reducing) (EC 1.3.1.9), encoded by NC_010655_1_1645.
- H+ + Hexanoyl-ACP + Malonyl-acyl-carrierprotein- => CO2 + 3-oxooctanoyl-acp + ACP in the cytosol. hexanoyl-[acyl-carrier protein]:malonyl-[acyl-carrier-protein] C-acyltransferase (decarboxylating) (EC 2.3.1.179, 2.3.1.41), encoded by NC_010655_1_1329 or NC_010655_1_635.
- NADP + (R)-3-Hydroxyoctanoyl-[acyl-carrier protein] <=> H+ + NADPH + 3-oxooctanoyl-acp in the cytosol. (3R)-3-Hydroxyoctanoyl-[acyl-carrier-protein]:NADP+ oxidoreductase (EC 1.1.1.100), no gene assigned.
- R-3-hydroxypalmitoyl-acyl-carrierprotein- <=> H2O + (2E)-Hexadecenoyl-[acp] in the cytosol. (3R)-3-Hydroxypalmitoyl-[acyl-carrier-protein] hydro-lyase (EC 4.2.1.59), encoded by NC_010655_1_1928.
- H+ + NADH + (2E)-Hexadecenoyl-[acp] => NAD + hexadecanoyl-acp in the cytosol. Hexadecanoyl-[acyl-carrier protein]:malonyl-CoA C-acyltransferase(decarboxylating, oxoacyl- and enoyl-reducing) (EC 1.3.1.9), encoded by NC_010655_1_1645.
- H+ + NADH + (2E)-Hexadecenoyl-[acp] => NAD + Palmitoyl-ACP in the cytosol. trans hexadecenoyl-[acp] reductase (EC 1.3.1.9), encoded by NC_010655_1_1645.
- H+ + Malonyl-acyl-carrierprotein- + Palmitoyl-ACP => CO2 + ACP + 3-Oxooctadecanoyl-[acyl-carrier protein] in the cytosol. 3-oxoacyl-[acyl-carrier-protein] synthase (n-C18:0) (EC 2.3.1.179, 2.3.1.41), encoded by NC_010655_1_1329.
- H+ + NADPH + 3-Oxooctadecanoyl-[acyl-carrier protein] <=> NADP + R-3-Hydroxyoctadecanoyl-acyl-carrierprotein- in the cytosol. 3-oxoacyl-[acyl-carrier-protein] reductase (n-C18:0) (EC 1.1.1.100), no gene assigned.
- R-3-Hydroxyoctadecanoyl-acyl-carrierprotein- => H2O + trans-octadec-2-enoyl-[acyl-carrier protein] in the cytosol. 3-hydroxyacyl-[acyl-carrier-protein] dehydratase (n-C18:0) (EC 4.2.1.59), encoded by NC_010655_1_1928.
- (R)-3-Hydroxyoctanoyl-[acyl-carrier protein] => H2O + (2E)-Octenoyl-[acp] in the cytosol. (3R)-3-Hydroxybutanoyl-[acyl-carrier-protein] hydro-lyase (EC 4.2.1.59), encoded by NC_010655_1_1928.
- H+ + NADH + (2E)-Octenoyl-[acp] => NAD + Octanoyl-ACP in the cytosol. Octanoyl-[acyl-carrier protein]:malonyl-CoA C-acyltransferase(decarboxylating, oxoacyl- and enoyl-reducing) (EC 1.3.1.9), encoded by NC_010655_1_1645.
- H+ + Octanoyl-ACP + Malonyl-acyl-carrierprotein- => CO2 + 3-oxodecanoyl-acp + ACP in the cytosol. Octanoyl-[acyl-carrier protein]:malonyl-[acyl-carrier-protein] C-acyltransferase (decarboxylating) (EC 2.3.1.179, 2.3.1.41), encoded by NC_010655_1_1329 or NC_010655_1_635.
- H+ + NADPH + 3-oxodecanoyl-acp => NADP + (R)-3-Hydroxydecanoyl-[acyl-carrier protein] in the cytosol. (3R)-3-Hydroxydecanoyl-[acyl-carrier-protein]:NADP+ oxidoreductase (EC 1.1.1.100), no gene assigned.
- (R)-3-Hydroxydecanoyl-[acyl-carrier protein] <=> H2O + (2E)-Decenoyl-[acp] in the cytosol. (3R)-3-Hydroxybutanoyl-[acyl-carrier-protein] hydro-lyase (EC 4.2.1.59), encoded by NC_010655_1_1928.
- H+ + NADH + (2E)-Decenoyl-[acp] => NAD + Decanoyl-ACP in the cytosol. Decanoyl-[acyl-carrier protein]:malonyl-CoA C-acyltransferase(decarboxylating, oxoacyl- and enoyl-reducing) (EC 1.3.1.9), encoded by NC_010655_1_1645.
- H+ + Decanoyl-ACP + Malonyl-acyl-carrierprotein- => CO2 + 3-oxododecanoyl-acp + ACP in the cytosol. Decanoyl-[acyl-carrier protein]:malonyl-[acyl-carrier-protein] C-acyltransferase (decarboxylating) (EC 2.3.1.179, 2.3.1.41), encoded by NC_010655_1_1329 or NC_010655_1_635.
- NADP + D-3-Hydroxydodecanoyl-[acp] <=> H+ + NADPH + 3-oxododecanoyl-acp in the cytosol. (3R)-3-Hydroxydodecanoyl-[acyl-carrier-protein]:NADP+ oxidoreductase (EC 1.1.1.100), no gene assigned.
- HMA <=> H2O + (2E)-Tetradecenoyl-[acp] in the cytosol. (3R)-3-Hydroxypalmitoyl-[acyl-carrier-protein] hydro-lyase (EC 4.2.1.59), encoded by NC_010655_1_1928.
- H+ + NADH + (2E)-Tetradecenoyl-[acp] => NAD + Myristoyl-ACP in the cytosol. Tetradecanoyl-[acyl-carrier protein]:malonyl-CoA C-acyltransferase(decarboxylating, oxoacyl- and enoyl-reducing) (EC 1.3.1.9), encoded by NC_010655_1_1645.
- H+ + Myristoyl-ACP + Malonyl-acyl-carrierprotein- => CO2 + 3-oxohexadecanoyl-acp + ACP in the cytosol. Tetradecanoyl-[acyl-carrier protein]:malonyl-[acyl-carrier-protein] C-acyltransferase (decarboxylating) (EC 2.3.1.179, 2.3.1.41), encoded by NC_010655_1_1329 or NC_010655_1_635.
- NADP + R-3-hydroxypalmitoyl-acyl-carrierprotein- <=> H+ + NADPH + 3-oxohexadecanoyl-acp in the cytosol. (3R)-3-Hydroxypalmitoyl-[acyl-carrier-protein]:NADP+ oxidoreductase (EC 1.1.1.100), no gene assigned.
- NADP + (R)-3-Hydroxybutanoyl-[acyl-carrier protein] <=> H+ + NADPH + Acetoacetyl-ACP in the cytosol. (3R)-3-Hydroxybutanoyl-[acyl-carrier protein]:NADP+ oxidoreductase (EC 1.1.1.100), no gene assigned.
- H+ + Malonyl-acyl-carrierprotein- + Acetyl-ACP => CO2 + Acetoacetyl-ACP + ACP in the cytosol. Acyl-[acyl-carrier-protein]:malonyl-[acyl-carrier-protein] C-acyltransferase (decarboxylating) (EC 2.3.1.179, 2.3.1.41), encoded by NC_010655_1_1329 or NC_010655_1_635.
- H+ + NADPH + 4-methyl-3-oxo-hexanoyl-ACP <=> NADP + 4-methyl-3-hydroxy-hexanoyl-ACP in the cytosol. 4-methyl-3-oxo-hexanoyl-ACP:NADP+ oxidoreductase (EC 1.1.1.100), no gene assigned.
- H+ + NADPH + 6-methyl-3-oxo-octanoyl-ACP <=> NADP + 6-methyl-3-hydroxy-octanoyl-ACP in the cytosol. 6-methyl-3-oxo-octanoyl-ACP:NADP+ oxidoreductase (EC 1.1.1.100), no gene assigned.
- H+ + NADPH + 8-methyl-3-oxo-decanoyl-ACP <=> NADP + 8-methyl-3-hydroxy-decanoyl-ACP in the cytosol. 8-methyl-3-oxo-decanoyl-ACP:NADP+ oxidoreductase (EC 1.1.1.100), no gene assigned.
- H+ + NADPH + 10-methyl-3-oxo-dodecanoyl-ACP <=> NADP + 10-methyl-3-hydroxy-dodecanoyl-ACP in the cytosol. 10-methyl-3-oxo-dodecanoyl-ACP:NADP+ oxidoreductase (EC 1.1.1.100), no gene assigned.
- H+ + NADPH + 12-methyl-3-oxo-tetra-decanoyl-ACP <=> NADP + 12-methyl-3-hydroxy-tetra-decanoyl-ACP in the cytosol. 12-methyl-3-oxo-tetra-decanoyl-ACP:NADP+ oxidoreductase (EC 1.1.1.100), no gene assigned.
- H+ + NADPH + 14-methyl-3-oxo-hexa-decanoyl-ACP <=> NADP + 14-methyl-3-hydroxy-hexa-decanoyl-ACP in the cytosol. 14-methyl-3-oxo-hexa-decanoyl-ACP:NADP+ oxidoreductase (EC 1.1.1.100), no gene assigned.
- H+ + NADPH + 5-methyl-3-oxo-hexanoyl-ACP <=> NADP + 5-methyl-3-hydroxy-hexanoyl-ACP in the cytosol. 5-methyl-3-oxo-hexanoyl-ACP:NADP+ oxidoreductase (EC 1.1.1.100), no gene assigned.
- H+ + NADPH + 7-methyl-3-oxo-octanoyl-ACP <=> NADP + 7-methyl-3-hydroxy-octanoyl-ACP in the cytosol. 7-methyl-3-oxo-octanoyl-ACP:NADP+ oxidoreductase (EC 1.1.1.100), no gene assigned.
- H+ + NADPH + 9-methyl-3-oxo-decanoyl-ACP <=> NADP + 9-methyl-3-hydroxy-decanoyl-ACP in the cytosol. 9-methyl-3-oxo-decanoyl-ACP:NADP+ oxidoreductase (EC 1.1.1.100), no gene assigned.
- H+ + NADPH + 11-methyl-3-oxo-dodecanoyl-ACP <=> NADP + 11-methyl-3-hydroxy-dodecanoyl-ACP in the cytosol. 11-methyl-3-oxo-dodecanoyl-ACP:NADP+ oxidoreductase (EC 1.1.1.100), no gene assigned.
- H+ + NADPH + 13-methyl-3-oxo-tetra-decanoyl-ACP <=> NADP + 13-methyl-3-hydroxy-tetra-decanoyl-ACP in the cytosol. 13-methyl-3-oxo-tetra-decanoyl-ACP:NADP+ oxidoreductase (EC 1.1.1.100), no gene assigned.
- H+ + NADPH + 15-methyl-3-oxo-hexa-decanoyl-ACP <=> NADP + 15-methyl-3-hydroxy-hexa-decanoyl-ACP in the cytosol. 15-methyl-3-oxo-hexa-decanoyl-ACP:NADP+ oxidoreductase (EC 1.1.1.100), no gene assigned.
- H+ + NADPH + 4-methyl-3-oxo-pentanoyl-ACP <=> NADP + 4-methyl-3-hydroxy-pentanoyl-ACP in the cytosol. 4-methyl-3-oxo-pentanoyl-ACP:NADP+ oxidoreductase (EC 1.1.1.100), no gene assigned.
- H+ + NADPH + 6-methyl-3-oxo-heptanoyl-ACP <=> NADP + 6-methyl-3-hydroxy-heptanoyl-ACP in the cytosol. 6-methyl-3-oxo-heptanoyl-ACP:NADP+ oxidoreductase (EC 1.1.1.100), no gene assigned.
- H+ + NADPH + 8-methyl-3-oxo-nonanoyl-ACP <=> NADP + 8-methyl-3-hydroxy-nonanoyl-ACP in the cytosol. 8-methyl-3-oxo-nonanoyl-ACP:NADP+ oxidoreductase (EC 1.1.1.100), no gene assigned.
- H+ + NADPH + 10-methyl-3-oxo-undecanoyl-ACP <=> NADP + 10-methyl-3-hydroxy-undecanoyl-ACP in the cytosol. 10-methyl-3-oxo-undecanoyl-ACP:NADP+ oxidoreductase (EC 1.1.1.100), no gene assigned.
- H+ + NADPH + 12-methyl-3-oxo-tridecanoyl-ACP <=> NADP + 12-methyl-3-hydroxy-tridecanoyl-ACP in the cytosol. 12-methyl-3-oxo-tridecanoyl-ACP:NADP+ oxidoreductase (EC 1.1.1.100), no gene assigned.
- H+ + NADPH + 14-methyl-3-oxo-pentadecanoyl-ACP <=> NADP + 14-methyl-3-hydroxy-pentadecanoyl-ACP in the cytosol. 14-methyl-3-oxo-pentadecanoyl-ACP:NADP+ oxidoreductase (EC 1.1.1.100), no gene assigned.
- H+ + NADPH + 3-Oxooctodecanoyl-ACP <=> NADP + 3-Hydroxyoctodecanoyl-ACP in the cytosol. 3-Hydroxyoctodecanoyl-ACP:NADP+ oxidoreductase (EC 1.1.1.100), no gene assigned.
- H+ + NADH + trans-2,3-Dehydroacyl-[acyl-carrier protein] => NAD + Acyl-[acyl-carrier protein] in the cytosol. acyl-[acyl-carrier-protein]:NAD+ oxidoreductase (EC 1.3.1.9), encoded by NC_010655_1_1645.
- R-3-hydroxypalmitoyl-acyl-carrierprotein- <=> H2O + 2-Hexadecenoyl-[acyl-carrier protein] in the cytosol. (3R)-3-Hydroxypalmitoyl-[acyl-carrier protein] hydro-lyase (EC 4.2.1.59), encoded by NC_010655_1_1928.
- H+ + NADH + (2E)-Octadecenoyl-[acp] => NAD + Stearoyl-[acyl-carrier protein] in the cytosol. rxn07579 (EC 1.3.1.9), encoded by NC_010655_1_1645.
- H+ + Malonyl-acyl-carrierprotein- + cis-dec-3-enoyl-[acyl-carrier protein] => CO2 + ACP + 3-oxo-cis-dodec-5-enoyl-[acyl-carrier protein] in the cytosol. 3-oxoacyl-[acyl-carrier-protein] synthase (n-C12:1) (EC 2.3.1.179, 2.3.1.41), encoded by NC_010655_1_1329.
- H+ + NADPH + 3-oxo-cis-dodec-5-enoyl-[acyl-carrier protein] <=> NADP + (R)-3-hydroxy-cis-dodec-5-enoyl-[acyl-carrier protein] in the cytosol. 3-oxoacyl-[acyl-carrier-protein] reductase (n-C12:1) (EC 1.1.1.100), no gene assigned.
- (R)-3-hydroxy-cis-dodec-5-enoyl-[acyl-carrier protein] => H2O + trans-3-cis-5-dodecenoyl-[acyl-carrier protein] in the cytosol. 3-hydroxyacyl-[acyl-carrier-protein] dehydratase (n-C12:1) (EC 4.2.1.59), encoded by NC_010655_1_1928.
- H+ + NADH + trans-3-cis-5-dodecenoyl-[acyl-carrier protein] <=> NAD + cis-dodec-5-enoyl-[acyl-carrier protein] in the cytosol. enoyl-[acyl-carrier-protein] reductase (NADH) (n-C12:1) (EC 1.3.1.9), encoded by NC_010655_1_1645.
- H+ + Malonyl-acyl-carrierprotein- + cis-dodec-5-enoyl-[acyl-carrier protein] => CO2 + ACP + 3-oxo-cis-myristol-7-eoyl-[acyl-carrier protein] in the cytosol. 3-oxoacyl-[acyl-carrier-protein] synthase (n-C14:1) (EC 2.3.1.179, 2.3.1.41), encoded by NC_010655_1_1329.
- H+ + NADPH + 3-oxo-cis-myristol-7-eoyl-[acyl-carrier protein] <=> NADP + (R)-3-hydroxy-cis-myristol-7-eoyl-[acyl-carrier protein] in the cytosol. 3-oxoacyl-[acyl-carrier-protein] reductase (n-C14:1) (EC 1.1.1.100), no gene assigned.
- (R)-3-hydroxy-cis-myristol-7-eoyl-[acyl-carrier protein] => H2O + trans-3-cis-7-myristoleoyl-[acyl-carrier protein] in the cytosol. 3-hydroxyacyl-[acyl-carrier-protein] dehydratase (n-C14:1) (EC 4.2.1.59), encoded by NC_010655_1_1928.
- H+ + NADH + trans-3-cis-7-myristoleoyl-[acyl-carrier protein] <=> NAD + Tetradecenoyl-ACP in the cytosol. enoyl-[acyl-carrier-protein] reductase (NADH) (n-C14:1) (EC 1.3.1.9), encoded by NC_010655_1_1645.
- H+ + Malonyl-acyl-carrierprotein- + Tetradecenoyl-ACP => CO2 + ACP + 3-oxo-cis-palm-9-eoyl-[acyl-carrier protein] in the cytosol. 3-oxoacyl-[acyl-carrier-protein] synthase (n-C16:1) (EC 2.3.1.179, 2.3.1.41), encoded by NC_010655_1_1329.
- H+ + NADPH + 3-oxo-cis-palm-9-eoyl-[acyl-carrier protein] <=> NADP + (R)-3-hydroxy-cis-palm-9-eoyl-[acyl-carrier protein] in the cytosol. 3-oxoacyl-[acyl-carrier-protein] reductase (n-C16:1) (EC 1.1.1.100), no gene assigned.
- (R)-3-hydroxy-cis-palm-9-eoyl-[acyl-carrier protein] => H2O + trans-3-cis-9-palmitoleoyl-[acyl-carrier protein] in the cytosol. 3-hydroxyacyl-[acyl-carrier-protein] dehydratase (n-C16:1) (EC 4.2.1.59), encoded by NC_010655_1_1928.
- H+ + NADH + trans-3-cis-9-palmitoleoyl-[acyl-carrier protein] <=> NAD + Hexadecenoyl-ACP in the cytosol. enoyl-[acyl-carrier-protein] reductase (NADH) (n-C16:1) (EC 1.3.1.9), encoded by NC_010655_1_1645.
- H+ + Malonyl-acyl-carrierprotein- + Hexadecenoyl-ACP => CO2 + ACP + 3-oxo-cis-vacc-11-enoyl-[acyl-carrier protein] in the cytosol. 3-oxoacyl-[acyl-carrier-protein] synthase (n-C18:1) (EC 2.3.1.179, 2.3.1.41), encoded by NC_010655_1_1329.
- H+ + NADPH + 3-oxo-cis-vacc-11-enoyl-[acyl-carrier protein] <=> NADP + (R)-3-hydroxy-cis-vacc-11-enoyl-[acyl-carrier protein] in the cytosol. 3-oxoacyl-[acyl-carrier-protein] reductase (n-C18:1) (EC 1.1.1.100), no gene assigned.
- (R)-3-hydroxy-cis-vacc-11-enoyl-[acyl-carrier protein] => H2O + trans-3-cis-11-vacceoyl-[acyl-carrier protein] in the cytosol. 3-hydroxyacyl-[acyl-carrier-protein] dehydratase (n-C18:1) (EC 4.2.1.59), encoded by NC_010655_1_1928.
- H+ + NADH + trans-3-cis-11-vacceoyl-[acyl-carrier protein] <=> NAD + Octadecenoyl-ACP in the cytosol. enoyl-[acyl-carrier-protein] reductase (NADH) (n-C18:1) (EC 1.3.1.9), encoded by NC_010655_1_1645.
- 12 H+ + 8 NADPH + 4 Malonyl-acyl-carrierprotein- + Iso-C6:0 ACP => 4 H2O + 4 CO2 + 8 NADP + 4 ACP + Iso-C14:0 ACP in the cytosol. b-ketoacyl synthetase (Iso-C14:0) (EC 2.3.1.179, 2.3.1.41), encoded by NC_010655_1_1329.
- 12 H+ + 8 NADPH + 4 Malonyl-acyl-carrierprotein- + Iso-C7:0 ACP => 4 H2O + 4 CO2 + 8 NADP + 4 ACP + iso-C15:0 ACP in the cytosol. b-ketoacyl synthetase (Iso-C15:0) (EC 2.3.1.179, 2.3.1.41), encoded by NC_010655_1_1329.
- 15 H+ + 10 NADPH + 5 Malonyl-acyl-carrierprotein- + Fatty Acid (n-C5:0 ACP) => 5 H2O + 5 CO2 + 10 NADP + 5 ACP + pentadecanoyl-ACP (n-C15:0ACP) in the cytosol. b-ketoacyl synthetase (C15:0) (EC 2.3.1.179, 2.3.1.41), encoded by NC_010655_1_1329.
- 15 H+ + 10 NADPH + 5 Malonyl-acyl-carrierprotein- + Iso-C6:0 ACP => 5 H2O + 5 CO2 + 10 NADP + 5 ACP + Iso-C16:0 ACP in the cytosol. b-ketoacyl synthetase (Iso-C16:0) (EC 2.3.1.179, 2.3.1.41), encoded by NC_010655_1_1329.
- 18 H+ + 12 NADPH + 6 Malonyl-acyl-carrierprotein- + Fatty Acid (n-C5:0 ACP) => 6 H2O + 6 CO2 + 12 NADP + 6 ACP + heptadecanoyl-ACP (n-C17:0ACP) in the cytosol. b-ketoacyl synthetase (C17:0) (EC 2.3.1.179, 2.3.1.41), encoded by NC_010655_1_1329.

Subsystem: (5Z)-dodecenoate biosynthesis II